A KEGG organism pathway
Organism: Ruania halotolerans (Prokaryotes > Bacteria > Actinomycetota > Ruania) (part 1 of 2)
Genes are placed on KEGG's reference pathway by orthology. The organism may not use every step.

## Reaction sequence 1
1. L-Aspartate <=> 4-Phospho-L-aspartate. ATP + L-Aspartate <=> ADP + 4-Phospho-L-aspartate (R00480, EC 2.7.2.4). Catalysed by aspartate kinase: LQF10_03045.
2. 4-Phospho-L-aspartate <=> L-Aspartate 4-semialdehyde. L-Aspartate 4-semialdehyde + Orthophosphate + NADP+ <=> 4-Phospho-L-aspartate + NADPH + H+ (R02291, EC 1.2.1.11). Catalysed by aspartate-semialdehyde dehydrogenase: LQF10_03050.
3. L-Aspartate 4-semialdehyde <=> L-2,4-Diaminobutanoate. L-Glutamate + L-Aspartate 4-semialdehyde <=> 2-Oxoglutarate + L-2,4-Diaminobutanoate (R06977, EC 2.6.1.76). Catalysed by diaminobutyrate-2-oxoglutarate transaminase: ectB (LQF10_12720).
4. L-2,4-Diaminobutanoate <=> N(gamma)-Acetyldiaminobutyrate. L-2,4-Diaminobutanoate + Acetyl-CoA <=> N(gamma)-Acetyldiaminobutyrate + CoA (R06978, EC 2.3.1.178). Catalysed by L-2,4-diaminobutyric acid acetyltransferase: ectA (LQF10_12715).
5. N(gamma)-Acetyldiaminobutyrate <=> Ectoine. N(gamma)-Acetyldiaminobutyrate <=> H2O + Ectoine (R06979, EC 4.2.1.108). Catalysed by L-ectoine synthase: LQF10_12725.

## Reaction sequence 2
1. D-Fructose 6-phosphate + D-Glyceraldehyde 3-phosphate <=> D-Erythrose 4-phosphate + D-Xylulose 5-phosphate (R01067, EC 2.2.1.1). Catalysed by transketolase: tkt (LQF10_08635).
2. D-Erythrose 4-phosphate + D-Fructose 6-phosphate <=> Sedoheptulose 7-phosphate + D-Glyceraldehyde 3-phosphate. Sedoheptulose 7-phosphate + D-Glyceraldehyde 3-phosphate <=> D-Erythrose 4-phosphate + D-Fructose 6-phosphate (R08575, EC 2.2.1.2). Catalysed by transaldolase: tal (LQF10_08630).
3. Sedoheptulose 7-phosphate + D-Glyceraldehyde 3-phosphate <=> D-Ribose 5-phosphate + D-Xylulose 5-phosphate (R01641, EC 2.2.1.1). Catalysed by transketolase: tkt.
4. D-Xylulose 5-phosphate <=> D-Ribulose 5-phosphate. D-Ribulose 5-phosphate <=> D-Xylulose 5-phosphate (R01529, EC 5.1.3.1). Catalysed by ribulose-phosphate 3-epimerase: rpe (LQF10_09410).
5. D-Ribulose 5-phosphate <=> D-Ribose 5-phosphate. D-Ribose 5-phosphate <=> D-Ribulose 5-phosphate (R01056, EC 5.3.1.6). Catalysed by ribose 5-phosphate isomerase B: LQF10_01990, LQF10_12630.

## Reaction sequence 3 (genes listed for only part of it)
1. Oxaloacetate + Propanoyl-CoA <=> 2-Methylcitrate. 2-Methylcitrate + CoA <=> Propanoyl-CoA + Oxaloacetate + H2O (R00931, EC 2.3.3.5). Catalysed by 2-methylcitrate synthase: LQF10_03105.
2. 2-Methylcitrate <=> 2-Methyl-trans-aconitate. Reaction R11263. No gene is listed for this step.
3. 2-Methyl-trans-aconitate <=> (Z)-But-2-ene-1,2,3-tricarboxylate. Reaction R11264. No gene is listed for this step.
Alternative to steps 2-3: 2-Methylcitrate <=> (Z)-But-2-ene-1,2,3-tricarboxylate. 2-Methylcitrate <=> (Z)-But-2-ene-1,2,3-tricarboxylate + H2O (R04424, EC 4.2.1.79). Catalysed by 2-methylcitrate dehydratase: LQF10_03095.
4. (Z)-But-2-ene-1,2,3-tricarboxylate <=> (2S,3R)-3-Hydroxybutane-1,2,3-tricarboxylate. (2S,3R)-3-Hydroxybutane-1,2,3-tricarboxylate <=> (Z)-But-2-ene-1,2,3-tricarboxylate + H2O (R04425, EC 4.2.1.99). Catalysed by aconitate hydratase A / 2-methylisocitrate dehydratase: acnA (LQF10_09875).
5. (2S,3R)-3-Hydroxybutane-1,2,3-tricarboxylate <=> Succinate. (2S,3R)-3-Hydroxybutane-1,2,3-tricarboxylate <=> Pyruvate + Succinate (R00409, EC 4.1.3.30). Catalysed by methylisocitrate lyase: prpB (LQF10_03100).
6. Succinate <=> Fumarate. Quinone + Succinate <=> Hydroquinone + Fumarate (R02164, EC 1.3.5.1). Catalysed by succinate dehydrogenase flavoprotein subunit: LQF10_05825, LQF10_15790; succinate dehydrogenase iron-sulfur subunit: LQF10_05830; succinate dehydrogenase cytochrome b subunit: LQF10_05820.
7. Fumarate <=> (S)-Malate. (S)-Malate <=> Fumarate + H2O (R01082, EC 4.2.1.2). Catalysed by fumarate hydratase, class II: LQF10_14675.
8. (S)-Malate <=> Oxaloacetate. (S)-Malate + NAD+ <=> Oxaloacetate + NADH + H+ (R00342, EC 1.1.1.37). Catalysed by malate dehydrogenase: LQF10_14440.

## Reaction sequence 4
1. Acetyl-CoA <=> Acetyl phosphate. Acetyl-CoA + Orthophosphate <=> CoA + Acetyl phosphate (R00230, EC 2.3.1.8). Catalysed by phosphate acetyltransferase: pta (LQF10_14645).
2. Acetyl phosphate <=> Acetate. ATP + Acetate <=> ADP + Acetyl phosphate (R00315, EC 2.7.2.1). Catalysed by acetate kinase: LQF10_14650.

## Reaction sequence 5 (genes listed for only part of it)
1. beta-D-Glucose 6-phosphate <=> D-Glucono-1,5-lactone 6-phosphate. beta-D-Glucose 6-phosphate + NADP+ <=> D-Glucono-1,5-lactone 6-phosphate + NADPH + H+ (R02736, EC 1.1.1.363, 1.1.1.49). Catalysed by glucose-6-phosphate 1-dehydrogenase: LQF10_07980, zwf (LQF10_08625). Alternatively: beta-D-Glucose 6-phosphate + NAD+ <=> D-Glucono-1,5-lactone 6-phosphate + NADH + H+ (R10907, EC 1.1.1.363). Catalysed by glucose-6-phosphate 1-dehydrogenase: LQF10_07980, zwf.
2. D-Glucono-1,5-lactone 6-phosphate <=> 6-Phospho-D-gluconate. Reaction R02035. No gene is listed for this step.
3. 6-Phospho-D-gluconate <=> D-Ribulose 5-phosphate. 6-Phospho-D-gluconate + NADP+ <=> D-Ribulose 5-phosphate + CO2 + NADPH + H+ (R01528, EC 1.1.1.44). Catalysed by 6-phosphogluconate dehydrogenase: gnd (LQF10_00015), gndA (LQF10_10780). Alternatively: 6-Phospho-D-gluconate + NAD+ <=> D-Ribulose 5-phosphate + CO2 + NADH + H+ (R10221, EC 1.1.1.343). Catalysed by 6-phosphogluconate dehydrogenase: gnd, gndA.
4. D-Ribulose 5-phosphate <=> D-Xylulose 5-phosphate. Reaction R01529 (rpe), as in step 4 of reaction sequence 2.
5. From the product of step 3: D-Ribulose 5-phosphate <=> D-Ribose 5-phosphate. Reaction R01056 (LQF10_01990, LQF10_12630), as in step 5 of reaction sequence 2.
6. D-Ribose 5-phosphate + D-Xylulose 5-phosphate <=> Sedoheptulose 7-phosphate + D-Glyceraldehyde 3-phosphate. Reaction R01641 (tkt), as in step 3 of reaction sequence 2.
7. Sedoheptulose 7-phosphate + D-Glyceraldehyde 3-phosphate <=> D-Erythrose 4-phosphate + D-Fructose 6-phosphate. Reaction R08575 (tal), as in step 2 of reaction sequence 2.
8. D-Erythrose 4-phosphate + D-Xylulose 5-phosphate <=> D-Fructose 6-phosphate + D-Glyceraldehyde 3-phosphate. Reaction R01067 (tkt), as in step 1 of reaction sequence 2.
9. D-Fructose 6-phosphate <=> alpha-D-Glucose 6-phosphate. alpha-D-Glucose 6-phosphate <=> D-Fructose 6-phosphate (R13199, EC 5.3.1.9). Catalysed by glucose-6-phosphate isomerase: pgi (LQF10_17570).
10. alpha-D-Glucose 6-phosphate <=> beta-D-Glucose 6-phosphate (R02739, EC 5.3.1.9). Catalysed by glucose-6-phosphate isomerase: pgi.

## Reaction sequence 6 (genes listed for only part of it)
1. CO2 + D-Ribulose 1,5-bisphosphate <=> 3-Phospho-D-glycerate. Reaction R00024. No gene is listed for this step.
2. 3-Phospho-D-glycerate <=> 3-Phospho-D-glyceroyl phosphate. ATP + 3-Phospho-D-glycerate <=> ADP + 3-Phospho-D-glyceroyl phosphate (R01512, EC 2.7.2.3). Catalysed by phosphoglycerate kinase: LQF10_08590.
3. 3-Phospho-D-glyceroyl phosphate <=> D-Glyceraldehyde 3-phosphate. D-Glyceraldehyde 3-phosphate + Orthophosphate + NAD+ <=> 3-Phospho-D-glyceroyl phosphate + NADH + H+ (R01061, EC 1.2.1.12). Catalysed by glyceraldehyde 3-phosphate dehydrogenase (phosphorylating): gap (LQF10_08585).
4. D-Glyceraldehyde 3-phosphate <=> Glycerone phosphate (R01015, EC 5.3.1.1). Catalysed by triosephosphate isomerase (TIM): tpiA (LQF10_08595).
5. D-Glyceraldehyde 3-phosphate + Glycerone phosphate <=> D-Fructose 1,6-bisphosphate. D-Fructose 1,6-bisphosphate <=> Glycerone phosphate + D-Glyceraldehyde 3-phosphate (R01068, EC 4.1.2.13). Catalysed by fructose-bisphosphate aldolase, class II: LQF10_07915, LQF10_11020, fbaA (LQF10_16740).
6. D-Fructose 1,6-bisphosphate <=> D-Fructose 6-phosphate. Reaction R00762. No gene is listed for this step.
7. D-Fructose 6-phosphate + D-Glyceraldehyde 3-phosphate <=> D-Erythrose 4-phosphate + D-Xylulose 5-phosphate. Reaction R01067 (tkt), as in step 1 of reaction sequence 2.
8. D-Erythrose 4-phosphate + Glycerone phosphate <=> Sedoheptulose 1,7-bisphosphate. Sedoheptulose 1,7-bisphosphate <=> Glycerone phosphate + D-Erythrose 4-phosphate (R01829, EC 4.1.2.13). Catalysed by fructose-bisphosphate aldolase, class II: LQF10_07915, LQF10_11020, fbaA.
9. From the product of step 7: D-Erythrose 4-phosphate + D-Fructose 6-phosphate <=> Sedoheptulose 7-phosphate + D-Glyceraldehyde 3-phosphate. Reaction R08575 (tal), as in step 2 of reaction sequence 2.
10. From the product of step 8: Sedoheptulose 1,7-bisphosphate <=> Sedoheptulose 7-phosphate. Reaction R01845. No gene is listed for this step.
11. Sedoheptulose 7-phosphate + D-Glyceraldehyde 3-phosphate <=> D-Ribose 5-phosphate + D-Xylulose 5-phosphate. Reaction R01641 (tkt), as in step 3 of reaction sequence 2.
12. D-Ribose 5-phosphate <=> D-Ribulose 5-phosphate. Reaction R01056 (LQF10_01990, LQF10_12630), as in step 5 of reaction sequence 2.
13. From the product of step 11: D-Xylulose 5-phosphate <=> D-Ribulose 5-phosphate. Reaction R01529 (rpe), as in step 4 of reaction sequence 2.
14. D-Ribulose 5-phosphate <=> D-Ribulose 1,5-bisphosphate. Reaction R01523. No gene is listed for this step.

## Reaction sequence 7 (genes listed for only part of it)
1. Acetyl-CoA <=> Pyruvate. Reaction R01196 or R10866. No gene is listed for this step.
2. Pyruvate <=> Phosphoenolpyruvate. ATP + Pyruvate + H2O <=> AMP + Phosphoenolpyruvate + Orthophosphate (R00199, EC 2.7.9.2). Catalysed by pyruvate, water dikinase: LQF10_07435.
3. Phosphoenolpyruvate <=> Oxaloacetate. Orthophosphate + Oxaloacetate <=> H2O + Phosphoenolpyruvate + CO2 (R00345, EC 4.1.1.31). Catalysed by phosphoenolpyruvate carboxylase: LQF10_13215.
4. Oxaloacetate <=> (S)-Malate. Reaction R00342 (LQF10_14440), as in step 8 of reaction sequence 3.
5. (S)-Malate <=> Fumarate. Reaction R01082 (LQF10_14675), as in step 7 of reaction sequence 3.
6. Fumarate <=> Succinate. Reaction R02164 (LQF10_05825, LQF10_15790, LQF10_05830, LQF10_05820), as in step 6 of reaction sequence 3.
7. Succinate <=> Succinyl-CoA. ATP + Succinate + CoA <=> ADP + Orthophosphate + Succinyl-CoA (R00405, EC 6.2.1.5). Catalysed by succinyl-CoA synthetase alpha subunit: sucD (LQF10_14490); succinyl-CoA synthetase beta subunit: sucC (LQF10_14495).
8. Succinyl-CoA <=> 2-Oxoglutarate. Reaction R01197. No gene is listed for this step.
9. 2-Oxoglutarate <=> Isocitrate. Isocitrate + NADP+ <=> 2-Oxoglutarate + CO2 + NADPH + H+ (R00267, EC 1.1.1.42). Catalysed by isocitrate dehydrogenase: LQF10_05120.
10. Isocitrate <=> cis-Aconitate. Isocitrate <=> cis-Aconitate + H2O (R01900, EC 4.2.1.3). Catalysed by aconitate hydratase: acnA.
11. cis-Aconitate <=> Citrate. Citrate <=> cis-Aconitate + H2O (R01325, EC 4.2.1.3). Catalysed by aconitate hydratase: acnA.
12. Citrate <=> (3S)-Citryl-CoA. Reaction R01322. No gene is listed for this step.
13. (3S)-Citryl-CoA <=> Oxaloacetate + Acetyl-CoA. Reaction R00354. No gene is listed for this step.

## Reaction sequence 8 (genes listed for only part of it)
1. D-Gluconic acid <=> 2-Dehydro-3-deoxy-D-gluconate. Reaction R01538. No gene is listed for this step.
2. 2-Dehydro-3-deoxy-D-gluconate <=> 2-Dehydro-3-deoxy-6-phospho-D-gluconate. ATP + 2-Dehydro-3-deoxy-D-gluconate <=> ADP + 2-Dehydro-3-deoxy-6-phospho-D-gluconate (R01541, EC 2.7.1.45). Catalysed by 2-dehydro-3-deoxygluconokinase: LQF10_07050.
3. 2-Dehydro-3-deoxy-6-phospho-D-gluconate <=> D-Glyceraldehyde 3-phosphate + Pyruvate (R05605, EC 4.1.2.14). Catalysed by 2-dehydro-3-deoxyphosphogluconate aldolase / (4S)-4-hydroxy-2-oxoglutarate aldolase: eda (LQF10_07055).
4. D-Glyceraldehyde 3-phosphate <=> 3-Phospho-D-glyceroyl phosphate. Reaction R01061 (gap), as in step 3 of reaction sequence 6.
5. 3-Phospho-D-glyceroyl phosphate <=> 3-Phospho-D-glycerate. Reaction R01512 (LQF10_08590), as in step 2 of reaction sequence 6.

## Reaction sequence 9 (genes listed for only part of it)
1. Sulfate <=> Adenylyl sulfate. ATP + Sulfate <=> Diphosphate + Adenylyl sulfate (R00529, EC 2.7.7.4). Catalysed by sulfate adenylyltransferase subunit 1: LQF10_16140; sulfate adenylyltransferase subunit 2: cysD (LQF10_16135).
2. Adenylyl sulfate <=> 3'-Phosphoadenylyl sulfate. Reaction R00509. No gene is listed for this step.
3. 3'-Phosphoadenylyl sulfate <=> Sulfite. Thioredoxin + 3'-Phosphoadenylyl sulfate <=> Thioredoxin disulfide + Sulfite + Adenosine 3',5'-bisphosphate (R02021, EC 1.8.4.8). Catalysed by phosphoadenosine phosphosulfate reductase: LQF10_16130.
4. Sulfite <=> Hydrogen sulfide. Hydrogen sulfide + 6 Oxidized ferredoxin + 3 H2O <=> Sulfite + 6 Reduced ferredoxin + 6 H+ (R00859, EC 1.8.7.1). Catalysed by sulfite reductase (ferredoxin): LQF10_16125.

## Reaction sequence 10
1. Nitrate <=> Nitrite. Nitrite + Acceptor + H2O <=> Nitrate + Reduced acceptor (R00798, EC 1.7.99.-). Catalysed by assimilatory nitrate reductase electron transfer subunit: LQF10_12540; assimilatory nitrate reductase catalytic subunit: LQF10_12545.
2. Nitrite <=> Ammonia. Ammonia + 3 NAD+ + 2 H2O <=> Nitrite + 3 NADH + 3 H+ (R00787, EC 1.7.1.15). Catalysed by nitrite reductase (NADH) large subunit: nirB (LQF10_12535); nitrite reductase (NADH) small subunit: nirD (LQF10_12530).

## Further reactions
Acetyl-CoA <=> Malonyl-CoA. ATP + Acetyl-CoA + HCO3- <=> ADP + Orthophosphate + Malonyl-CoA (R00742, EC 6.4.1.2). Catalysed by acetyl-CoA/propionyl-CoA/long-chain acyl-CoA carboxylase, biotin carboxylase, biotin carboxyl carrier protein: LQF10_05210.
Propanoyl-CoA <=> (S)-Methylmalonyl-CoA. ATP + Propanoyl-CoA + HCO3- <=> ADP + Orthophosphate + (S)-Methylmalonyl-CoA (R01859, EC 6.4.1.3). Catalysed by acetyl-CoA/propionyl-CoA/long-chain acyl-CoA carboxylase, biotin carboxylase, biotin carboxyl carrier protein: LQF10_05210; propionyl-CoA/long-chain acyl-CoA carboxylase carboxyl transferase subunit: LQF10_05235.
Acetoacetyl-CoA <=> Acetyl-CoA. 2 Acetyl-CoA <=> CoA + Acetoacetyl-CoA (R00238, EC 2.3.1.16, 2.3.1.9). Catalysed by acetyl-CoA C-acetyltransferase: LQF10_16575, LQF10_17435; acetyl-CoA acyltransferase: LQF10_09840.
Catechol <=> 2-Hydroxymuconate semialdehyde. Catechol + Oxygen <=> 2-Hydroxymuconate semialdehyde (R00816, EC 1.13.11.2). Catalysed by catechol 2,3-dioxygenase: LQF10_17330.
4-Methylcatechol <=> 2-Hydroxy-5-methyl-cis,cis-muconic semialdehyde. 4-Methylcatechol + Oxygen <=> 2-Hydroxy-5-methyl-cis,cis-muconic semialdehyde (R05295, EC 1.13.11.2). Catalysed by catechol 2,3-dioxygenase: LQF10_17330.
Oxaloacetate + Acetyl-CoA <=> Citrate. Citrate + CoA <=> Acetyl-CoA + H2O + Oxaloacetate (R00351, EC 2.3.3.1, 2.3.3.5). Catalysed by citrate synthase: LQF10_03105, LQF10_04060, LQF10_05185.
Isocitrate <=> Oxalosuccinate. Isocitrate + NADP+ <=> Oxalosuccinate + NADPH + H+ (R01899, EC 1.1.1.42). Catalysed by isocitrate dehydrogenase: LQF10_05120.
Oxalosuccinate <=> 2-Oxoglutarate. Oxalosuccinate <=> 2-Oxoglutarate + CO2 (R00268, EC 1.1.1.42). Catalysed by isocitrate dehydrogenase: LQF10_05120.
2-Oxoglutarate <=> L-Glutamate. L-Glutamate + NADP+ + H2O <=> 2-Oxoglutarate + Ammonia + NADPH + H+ (R00248, EC 1.4.1.13, 1.4.1.3, 1.4.1.4). Catalysed by glutamate dehydrogenase (NAD(P)+): LQF10_13065; glutamate dehydrogenase (NADP+): gdhA (LQF10_09025); glutamate synthase (NADPH) large chain: gltB (LQF10_08375); glutamate synthase (NADPH) small chain: LQF10_08380.
5-Oxopentanoate <=> Glutarate. 5-Oxopentanoate + NAD+ + H2O <=> Glutarate + NADH + H+ (R02401, EC 1.2.1.20). Catalysed by succinate-semialdehyde dehydrogenase / glutarate-semialdehyde dehydrogenase: LQF10_05245.
L-Lysine <=> D-Lysine (R00460, EC 5.1.1.10). Catalysed by amino-acid racemase: LQF10_07880.
Glycine <=> L-Serine. 5,10-Methylenetetrahydrofolate + Glycine + H2O <=> Tetrahydrofolate + L-Serine (R00945, EC 2.1.2.1). Catalysed by glycine hydroxymethyltransferase: LQF10_14415.
D-Glycerate <=> 2-Phospho-D-glycerate. D-Glycerate + ATP <=> 2-Phospho-D-glycerate + ADP (R08572, EC 2.7.1.165). Catalysed by glycerate 2-kinase: LQF10_06410, LQF10_07355, LQF10_10115.
2-Phospho-D-glycerate <=> Phosphoenolpyruvate. 2-Phospho-D-glycerate <=> Phosphoenolpyruvate + H2O (R00658, EC 4.2.1.11). Catalysed by enolase 1/2/3: eno (LQF10_04750).
trans-Cinnamate <=> cis-3-(3-Carboxyethenyl)-3,5-cyclohexadiene-1,2-diol. trans-Cinnamate + Oxygen + NADH + H+ <=> cis-3-(3-Carboxyethenyl)-3,5-cyclohexadiene-1,2-diol + NAD+ (R06783, EC 1.14.12.19). Catalysed by 3-phenylpropionate/trans-cinnamate dioxygenase ferredoxin component: LQF10_11195.
(3S)-3-Hydroxyadipyl-CoA <=> 3-Oxoadipyl-CoA. (3S)-3-Hydroxyadipyl-CoA + NAD+ <=> 3-Oxoadipyl-CoA + NADH + H+ (R06941, EC 1.1.1.157). Catalysed by 3-hydroxybutyryl-CoA dehydrogenase: LQF10_00275.
3-Oxoadipyl-CoA <=> Succinyl-CoA. Succinyl-CoA + Acetyl-CoA <=> CoA + 3-Oxoadipyl-CoA (R00829, EC 2.3.1.16). Catalysed by acetyl-CoA acyltransferase: LQF10_09840.
5,10-Methylenetetrahydromethanopterin <=> 5-Methyl-5,6,7,8-tetrahydromethanopterin. 5,10-Methylenetetrahydromethanopterin + Reduced coenzyme F420 <=> 5-Methyl-5,6,7,8-tetrahydromethanopterin + Coenzyme F420 (R04464, EC 1.5.98.2). Catalysed by 5,10-methylenetetrahydromethanopterin reductase: LQF10_01040.
Acetate <=> Acetyl-CoA. ATP + Acetate + CoA <=> AMP + Diphosphate + Acetyl-CoA (R00235, EC 6.2.1.1). Catalysed by acetyl-CoA synthetase: acs (LQF10_03190).
10-Formyltetrahydrofolate <=> 5,10-Methenyltetrahydrofolate. 5,10-Methenyltetrahydrofolate + H2O <=> 10-Formyltetrahydrofolate + H+ (R01655, EC 3.5.4.9). Catalysed by methylenetetrahydrofolate dehydrogenase (NADP+) / methenyltetrahydrofolate cyclohydrolase: LQF10_14410.
5,10-Methenyltetrahydrofolate <=> 5,10-Methylenetetrahydrofolate. 5,10-Methylenetetrahydrofolate + NADP+ <=> 5,10-Methenyltetrahydrofolate + NADPH (R01220, EC 1.5.1.5). Catalysed by methylenetetrahydrofolate dehydrogenase (NADP+) / methenyltetrahydrofolate cyclohydrolase: LQF10_14410.
5,10-Methylenetetrahydrofolate <=> 5-Methyltetrahydrofolate. 5-Methyltetrahydrofolate + NAD+ <=> 5,10-Methylenetetrahydrofolate + NADH + H+ (R07168, EC 1.5.1.54). Catalysed by methylenetetrahydrofolate reductase (NADH): LQF10_01660.
Coenzyme F420-0 <=> Coenzyme F420-1. Coenzyme F420-0 + GTP + L-Glutamate <=> Coenzyme F420-1 + GDP + Orthophosphate (R09399, EC 6.3.2.31). Catalysed by dehydro coenzyme F420 reductase / coenzyme F420-0:L-glutamate ligase / coenzyme F420-1:gamma-L-glutamate ligase: cofE (LQF10_12455).
Coenzyme F420-1 <=> Coenzyme F420. Coenzyme F420-1 + GTP + L-Glutamate <=> Coenzyme F420 + GDP + Orthophosphate (R09400, EC 6.3.2.34). Catalysed by dehydro coenzyme F420 reductase / coenzyme F420-0:L-glutamate ligase / coenzyme F420-1:gamma-L-glutamate ligase: cofE.
Maleic acid <=> Fumarate (R01087, EC 5.2.1.1). Catalysed by maleate isomerase: LQF10_05275.
(2R)-3-Sulfolactate <=> 3-Sulfopyruvate. (2R)-3-Sulfolactate + NAD+ <=> 3-Sulfopyruvate + NADH + H+ (R07136, EC 1.1.1.37). Catalysed by malate dehydrogenase: LQF10_14440.
D-Galactonate <=> 2-Dehydro-3-deoxy-D-galactonate. D-Galactonate <=> 2-Dehydro-3-deoxy-D-galactonate + H2O (R03033, EC 4.2.1.6). Catalysed by galactonate dehydratase: dgoD (LQF10_18905).
L-Ribulose 5-phosphate <=> D-Xylulose 5-phosphate (R05850, EC 5.1.3.4). Catalysed by L-ribulose-5-phosphate 4-epimerase: LQF10_15960.
D-Galacturonate <=> D-Tagaturonate (R01983, EC 5.3.1.12). Catalysed by glucuronate isomerase: uxaC (LQF10_10755).
3-Oxopropanoate <=> Acetyl-CoA. 3-Oxopropanoate + CoA + NAD+ <=> Acetyl-CoA + CO2 + NADH + H+ (R00705, EC 1.2.1.18, 1.2.1.27). Catalysed by malonate-semialdehyde dehydrogenase (acetylating) / methylmalonate-semialdehyde dehydrogenase: LQF10_12265.
3-Oxopropanoate <=> Acetyl-CoA. 3-Oxopropanoate + CoA + NADP+ <=> Acetyl-CoA + CO2 + NADPH + H+ (R00706, EC 1.2.1.18). Catalysed by malonate-semialdehyde dehydrogenase (acetylating) / methylmalonate-semialdehyde dehydrogenase: LQF10_12265.
Thiosulfate <=> Tetrathionate. 2 Thiosulfate + Decylubiquinone <=> Tetrathionate + Decylubiquinol (R07177, EC 1.8.5.2). Catalysed by thiosulfate dehydrogenase (quinone) large subunit: LQF10_12700.
Acetaldehyde <=> Acetate. Acetaldehyde + NAD+ + H2O <=> Acetate + NADH + H+ (R00710, EC 1.2.1.3). Catalysed by aldehyde dehydrogenase (NAD+): LQF10_14295.
Pyruvate <=> Phosphoenolpyruvate. ATP + Pyruvate <=> ADP + Phosphoenolpyruvate (R00200, EC 2.7.1.40). Catalysed by pyruvate kinase: pyk (LQF10_08385).
Dehydro coenzyme F420-0 <=> Coenzyme F420-0. Coenzyme F420-0 + FMN <=> Dehydro coenzyme F420-0 + Reduced FMN (R12720, EC 1.3.8.17). Catalysed by dehydro coenzyme F420 reductase / coenzyme F420-0:L-glutamate ligase / coenzyme F420-1:gamma-L-glutamate ligase: cofE.
Pyruvate <=> Acetyl-CoA. Pyruvate + CoA + NAD+ <=> Acetyl-CoA + CO2 + NADH + H+ (R00209, EC 1.2.1.104). Catalysed by pyruvate dehydrogenase E1 component: aceE (LQF10_10405); dihydrolipoyl dehydrogenase: lpdA (LQF10_10150), lpdA (LQF10_18570); pyruvate dehydrogenase E2 component (dihydrolipoyllysine-residue acetyltransferase): sucB (LQF10_10155).
Succinate semialdehyde <=> Succinate. Succinate semialdehyde + NAD+ + H2O <=> Succinate + NADH + H+ (R00713, EC 1.2.1.16). Catalysed by succinate-semialdehyde dehydrogenase / glutarate-semialdehyde dehydrogenase: LQF10_05245.
Succinate semialdehyde <=> Succinate. Succinate semialdehyde + NADP+ + H2O <=> Succinate + NADPH + H+ (R00714, EC 1.2.1.16, 1.2.1.79). Catalysed by succinate-semialdehyde dehydrogenase / glutarate-semialdehyde dehydrogenase: LQF10_05245.
(S)-3-Hydroxybutanoyl-CoA <=> Acetoacetyl-CoA. (S)-3-Hydroxybutanoyl-CoA + NADP+ <=> Acetoacetyl-CoA + NADPH + H+ (R01976, EC 1.1.1.157). Catalysed by 3-hydroxybutyryl-CoA dehydrogenase: LQF10_00275.
Oxaloacetate <=> Phosphoenolpyruvate. GTP + Oxaloacetate <=> GDP + Phosphoenolpyruvate + CO2 (R00431, EC 4.1.1.32). Catalysed by phosphoenolpyruvate carboxykinase (GTP): LQF10_10905.
Oxaloacetate <=> Phosphoenolpyruvate. ITP + Oxaloacetate <=> IDP + Phosphoenolpyruvate + CO2 (R00726, EC 4.1.1.32). Catalysed by phosphoenolpyruvate carboxykinase (GTP): LQF10_10905.
Adipate semialdehyde <=> Adipate. Adipate semialdehyde + NADP+ + H2O <=> Adipate + NADPH + H+ (R05099, EC 1.2.1.4). Catalysed by NADP-dependent aldehyde dehydrogenase: LQF10_17490.
L-Glutamate <=> L-Glutamine. 2 L-Glutamate + NADP+ <=> L-Glutamine + 2-Oxoglutarate + NADPH + H+ (R00114, EC 1.4.1.13). Catalysed by glutamate synthase (NADPH) large chain: gltB; glutamate synthase (NADPH) small chain: LQF10_08380.

The pathway described above: Microbial metabolism in diverse environments - Ruania halotolerans
KEGG pathway rhal01120
Class: Pathway map
